Carbon metabolism - Ictalurus punctatus (channel catfish)
KEGG pathway ipu01200
Organism: Ictalurus punctatus (channel catfish) (Eukaryotes > Animals > Fishes > Siluriformes)
Projected from a reference pathway through KEGG orthologs, so not all of it need apply to this organism.
Class: Pathway map

Carbon metabolism is the most basic aspect of life. This map presents an overall view of central carbon metabolism, where the number of carbons is shown for each compound denoted by a circle, excluding a cofactor (CoA, CoM, THF, or THMPT) that is replaced by an asterisk. The map contains carbon utilization pathways of glycolysis (map00010), pentose phosphate pathway (map00030), and citrate cycle (map00020), and six known carbon fixation pathways (map00710 and map00720) as well as some pathways of methane metabolism (map00680). The six carbon fixation pathways are: (1) reductive pentose phosphate cycle (Calvin cycle) in plants and cyanobacteria that perform oxygenic photosynthesis, (2) reductive citrate cycle in photosynthetic green sulfur bacteria and some chemolithoautotrophs, (3) 3-hydroxypropionate bi-cycle in photosynthetic green nonsulfur bacteria, two variants of 4-hydroxybutyrate pathways in Crenarchaeota called (4) hydroxypropionate-hydroxybutyrate cycle and (5) dicarboxylate-hydroxybutyrate cycle, and (6) reductive acetyl-CoA pathway in methanogenic bacteria.

[Pentose phosphate pathway (Pentose phosphate cycle) (module M00004, complete in this genome)]
Step 1: beta-D-Glucose 6-phosphate => D-Glucono-1,5-lactone 6-phosphate. beta-D-Glucose 6-phosphate + NADP+ <=> D-Glucono-1,5-lactone 6-phosphate + NADPH + H+ (R02736, EC 1.1.1.363, 1.1.1.49). Catalysed by glucose-6-phosphate 1-dehydrogenase: 108276043, g6pd (108276145); hexose-6-phosphate dehydrogenase: h6pd (108271794). Alternatively: beta-D-Glucose 6-phosphate + NAD+ <=> D-Glucono-1,5-lactone 6-phosphate + NADH + H+ (R10907, EC 1.1.1.363). Catalysed by glucose-6-phosphate 1-dehydrogenase: 108276043, g6pd.
Step 2: D-Glucono-1,5-lactone 6-phosphate => 6-Phospho-D-gluconate. D-Glucono-1,5-lactone 6-phosphate + H2O <=> 6-Phospho-D-gluconate (R02035, EC 3.1.1.31). Catalysed by 6-phosphogluconolactonase: pgls (108256883); hexose-6-phosphate dehydrogenase: h6pd.
Step 3: 6-Phospho-D-gluconate => D-Ribulose 5-phosphate. 6-Phospho-D-gluconate + NADP+ <=> D-Ribulose 5-phosphate + CO2 + NADPH + H+ (R01528, EC 1.1.1.44). Catalysed by 6-phosphogluconate dehydrogenase: pgd (108276249). Alternatively: 6-Phospho-D-gluconate + NAD+ <=> D-Ribulose 5-phosphate + CO2 + NADH + H+ (R10221, EC 1.1.1.343). Catalysed by 6-phosphogluconate dehydrogenase: pgd.
Step 4: D-Ribulose 5-phosphate <=> D-Xylulose 5-phosphate (R01529, EC 5.1.3.1). Catalysed by ribulose-phosphate 3-epimerase: rpe (100528414).
Step 5: From the product of step 3: D-Ribulose 5-phosphate <=> D-Ribose 5-phosphate. D-Ribose 5-phosphate <=> D-Ribulose 5-phosphate (R01056, EC 5.3.1.6). Catalysed by ribose 5-phosphate isomerase A: rpia (108263464).
Step 6: D-Ribose 5-phosphate + D-Xylulose 5-phosphate <=> Sedoheptulose 7-phosphate + D-Glyceraldehyde 3-phosphate. Sedoheptulose 7-phosphate + D-Glyceraldehyde 3-phosphate <=> D-Ribose 5-phosphate + D-Xylulose 5-phosphate (R01641, EC 2.2.1.1). Catalysed by transketolase: 108265455, tktb (108276051).
Step 7: Sedoheptulose 7-phosphate + D-Glyceraldehyde 3-phosphate <=> D-Erythrose 4-phosphate + D-Fructose 6-phosphate (R08575, EC 2.2.1.2). Catalysed by transaldolase: taldo1 (100528330).
Step 8: D-Erythrose 4-phosphate + D-Xylulose 5-phosphate <=> D-Fructose 6-phosphate + D-Glyceraldehyde 3-phosphate. D-Fructose 6-phosphate + D-Glyceraldehyde 3-phosphate <=> D-Erythrose 4-phosphate + D-Xylulose 5-phosphate (R01067, EC 2.2.1.1). Catalysed by transketolase: 108265455, tktb.
Step 9: D-Fructose 6-phosphate <=> alpha-D-Glucose 6-phosphate. alpha-D-Glucose 6-phosphate <=> D-Fructose 6-phosphate (R13199, EC 5.3.1.9). Catalysed by glucose-6-phosphate isomerase: gpib (108264322), gpia (108274969).
Step 10: alpha-D-Glucose 6-phosphate <=> beta-D-Glucose 6-phosphate (R02739, EC 5.3.1.9). Catalysed by glucose-6-phosphate isomerase: gpib, gpia.

[Glycolysis (Embden-Meyerhof pathway), glucose => pyruvate (module M00001, complete in this genome)]
Step 1: alpha-D-Glucose => alpha-D-Glucose 6-phosphate. ATP + alpha-D-Glucose <=> ADP + alpha-D-Glucose 6-phosphate (R01786, EC 2.7.1.1, 2.7.1.2). Catalysed by hexokinase: hk2 (108255852), hk1 (108263365), hkdc1 (108263366); glucokinase: gck (108265751). Alternatively: alpha-D-Glucose + ADP <=> alpha-D-Glucose 6-phosphate + AMP (R09085, EC 2.7.1.147). Catalysed by ADP-dependent glucokinase: adpgk2 (108269756), adpgk (108275069).
Step 2: alpha-D-Glucose 6-phosphate <=> D-Fructose 6-phosphate. Reaction R13199 (gpib, gpia), as in step 9 of module M00004.
Step 3: D-Fructose 6-phosphate => D-Fructose 1,6-bisphosphate. ATP + D-Fructose 6-phosphate <=> ADP + D-Fructose 1,6-bisphosphate (R00756, EC 2.7.1.11). Catalysed by 6-phosphofructokinase 1: pfkpa (100304860), pfkla (108266791), pfklb (108271376), pfkmb (108271743), pfkma (108276103).
Step 4: D-Fructose 1,6-bisphosphate <=> Glycerone phosphate + D-Glyceraldehyde 3-phosphate (R01068, EC 4.1.2.13). Catalysed by fructose-bisphosphate aldolase, class I: aldoab (100304499), aldocb (100528325), aldob (108269036), aldoca (108277446).
Step 5: Glycerone phosphate <=> D-Glyceraldehyde 3-phosphate. D-Glyceraldehyde 3-phosphate <=> Glycerone phosphate (R01015, EC 5.3.1.1). Catalysed by triosephosphate isomerase (TIM): tpi1b (100528108).
Step 6: D-Glyceraldehyde 3-phosphate <=> 3-Phospho-D-glyceroyl phosphate. D-Glyceraldehyde 3-phosphate + Orthophosphate + NAD+ <=> 3-Phospho-D-glyceroyl phosphate + NADH + H+ (R01061, EC 1.2.1.12). Catalysed by glyceraldehyde 3-phosphate dehydrogenase (phosphorylating): gapdh (100528929).
Step 7: 3-Phospho-D-glyceroyl phosphate <=> 3-Phospho-D-glycerate. ATP + 3-Phospho-D-glycerate <=> ADP + 3-Phospho-D-glyceroyl phosphate (R01512, EC 2.7.2.3). Catalysed by phosphoglycerate kinase: pgk1 (108278745).
Step 8: 3-Phospho-D-glycerate <=> 2-Phospho-D-glycerate. 2-Phospho-D-glycerate <=> 3-Phospho-D-glycerate (R01518, EC 5.4.2.11). Catalysed by 2,3-bisphosphoglycerate-dependent phosphoglycerate mutase: pgam1a (100528110), pgam1b (108258456), pgam2 (108279244).
Step 9: 2-Phospho-D-glycerate <=> Phosphoenolpyruvate. 2-Phospho-D-glycerate <=> Phosphoenolpyruvate + H2O (R00658, EC 4.2.1.11). Catalysed by enolase 1/2/3: 100304496, eno1a (100304706), eno1b (108271510), eno2 (108272677), eno3 (108275697); enolase 4: eno4 (108270169).
Step 10: Phosphoenolpyruvate => Pyruvate. ATP + Pyruvate <=> ADP + Phosphoenolpyruvate (R00200, EC 2.7.1.40). Catalysed by pyruvate kinase: pklr (108262744), pkma (108264538), pkmb (108275437).

[Citrate cycle (TCA cycle, Krebs cycle) (module M00009, complete in this genome)]
Step 1: Acetyl-CoA + Oxaloacetate <=> Citrate. Citrate + CoA <=> Acetyl-CoA + H2O + Oxaloacetate (R00351, EC 2.3.3.1). Catalysed by citrate synthase: cs (108276119).
Step 2: Citrate => Isocitrate. Citrate <=> cis-Aconitate + H2O (R01325, EC 4.2.1.3). Catalysed by aconitate hydratase: aco1 (108267742), aco2 (108273913). Then: Isocitrate <=> cis-Aconitate + H2O (R01900, EC 4.2.1.3). Catalysed by aconitate hydratase: aco1, aco2. Alternatively: Citrate <=> Isocitrate (R01324, EC 4.2.1.3). Catalysed by aconitate hydratase: aco1, aco2.
Step 3: Isocitrate => 2-Oxoglutarate. Isocitrate + NADP+ <=> Oxalosuccinate + NADPH + H+ (R01899, EC 1.1.1.42). Catalysed by isocitrate dehydrogenase: idh2 (100304677), idh1 (108266818). Then: Oxalosuccinate <=> 2-Oxoglutarate + CO2 (R00268, EC 1.1.1.42). Catalysed by isocitrate dehydrogenase: idh2, idh1. Alternatively: Isocitrate + NADP+ <=> 2-Oxoglutarate + CO2 + NADPH + H+ (R00267, EC 1.1.1.42). Catalysed by isocitrate dehydrogenase: idh2, idh1. Alternatively: Isocitrate + NAD+ <=> 2-Oxoglutarate + CO2 + NADH + H+ (R00709, EC 1.1.1.41). Catalysed by isocitrate dehydrogenase (NAD+): idh3a (100528472), 108275983, idh3g (108276129), idh3b (108279145).
Step 4: 2-Oxoglutarate + Enzyme N6-(lipoyl)lysine => [Dihydrolipoyllysine-residue succinyltransferase] S-succinyldihydrolipoyllysine. 2-Oxoglutarate + Thiamin diphosphate <=> 3-Carboxy-1-hydroxypropyl-ThPP + CO2 (R00621, EC 1.2.4.2). Catalysed by 2-oxoglutarate dehydrogenase E1 component: ogdhl (108263326), ogdha (108265558), ogdhb (108277078). Then: 3-Carboxy-1-hydroxypropyl-ThPP + Enzyme N6-(lipoyl)lysine <=> [Dihydrolipoyllysine-residue succinyltransferase] S-succinyldihydrolipoyllysine + Thiamin diphosphate (R03316, EC 1.2.4.2). Catalysed by 2-oxoglutarate dehydrogenase E1 component: ogdhl, ogdha, ogdhb. Alternatively: 2-Oxoglutarate + Enzyme N6-(lipoyl)lysine <=> [Dihydrolipoyllysine-residue succinyltransferase] S-succinyldihydrolipoyllysine + CO2 (R01700, EC 1.2.4.2). Catalysed by 2-oxoglutarate dehydrogenase E1 component: ogdhl, ogdha, ogdhb.
Step 5: [Dihydrolipoyllysine-residue succinyltransferase] S-succinyldihydrolipoyllysine => Succinyl-CoA + Enzyme N6-(dihydrolipoyl)lysine. Succinyl-CoA + Enzyme N6-(dihydrolipoyl)lysine <=> CoA + [Dihydrolipoyllysine-residue succinyltransferase] S-succinyldihydrolipoyllysine (R02570, EC 2.3.1.61). Catalysed by 2-oxoglutarate dehydrogenase E2 component (dihydrolipoamide succinyltransferase): dlst (108270163).
Step 6: Enzyme N6-(dihydrolipoyl)lysine => Enzyme N6-(lipoyl)lysine. Enzyme N6-(dihydrolipoyl)lysine + NAD+ <=> Enzyme N6-(lipoyl)lysine + NADH + H+ (R07618, EC 1.8.1.4). Catalysed by dihydrolipoyl dehydrogenase: dldh (108275299).
Step 7: Succinyl-CoA <=> Succinate. GTP + Succinate + CoA <=> GDP + Orthophosphate + Succinyl-CoA (R00432, EC 6.2.1.4). Catalysed by succinyl-CoA synthetase alpha subunit: suclg1 (108260517); succinyl-CoA synthetase beta subunit: sucla2 (108273241), suclg2 (108281045). Alternatively: ITP + Succinate + CoA <=> IDP + Orthophosphate + Succinyl-CoA (R00727, EC 6.2.1.4). Catalysed by succinyl-CoA synthetase alpha subunit: suclg1; succinyl-CoA synthetase beta subunit: sucla2, suclg2.
Step 8: Succinate <=> Fumarate. Quinone + Succinate <=> Hydroquinone + Fumarate (R02164, EC 1.3.5.1). Catalysed by succinate dehydrogenase (ubiquinone) flavoprotein subunit: sdha (108272761); succinate dehydrogenase (ubiquinone) iron-sulfur subunit: sdhb (100528601); succinate dehydrogenase (ubiquinone) cytochrome b560 subunit: sdhc (108280353); succinate dehydrogenase (ubiquinone) membrane anchor subunit: sdhdb (108277787).
Step 9: Fumarate <=> (S)-Malate. (S)-Malate <=> Fumarate + H2O (R01082, EC 4.2.1.2). Catalysed by fumarate hydratase, class II: fh (108274139).
Step 10: (S)-Malate <=> Oxaloacetate. (S)-Malate + NAD+ <=> Oxaloacetate + NADH + H+ (R00342, EC 1.1.1.37). Catalysed by malate dehydrogenase: mdh1aa (108258652), mdh1ab (108269785); malate dehydrogenase: mdh2 (100528931).

[Glycine cleavage system (module M00621, complete in this genome)]
Step 1: Glycine + Lipoylprotein <=> [Protein]-S8-aminomethyldihydrolipoyllysine + CO2 (R03425, EC 1.4.4.2). Catalysed by glycine cleavage system P protein (glycine dehydrogenase): gldc (108255661).
Step 2: [Protein]-S8-aminomethyldihydrolipoyllysine + Tetrahydrofolate <=> Dihydrolipoylprotein + 5,10-Methylenetetrahydrofolate + Ammonia (R04125, EC 2.1.2.10). Catalysed by glycine cleavage system T protein (aminomethyltransferase): amt (108265911).
Step 3: Dihydrolipoylprotein => Lipoylprotein. Dihydrolipoylprotein + NAD+ <=> Lipoylprotein + NADH + H+ (R03815, EC 1.8.1.4). Catalysed by dihydrolipoyl dehydrogenase: dldh.
Step 4: From the substrate of step 2: Glycine + Tetrahydrofolate => Ammonia + 5,10-Methylenetetrahydrofolate. Glycine + Tetrahydrofolate + NAD+ <=> 5,10-Methylenetetrahydrofolate + Ammonia + CO2 + NADH + H+ (R01221, EC 1.4.1.27). Catalysed by glycine cleavage system P protein (glycine dehydrogenase): gldc; dihydrolipoyl dehydrogenase: dldh; glycine cleavage system T protein (aminomethyltransferase): amt; glycine cleavage system H protein: gcsha (100528957), gcshb (108270992).

[Serine biosynthesis, glycerate-3P => serine (module M00020, complete in this genome)]
Step 1: 3-Phospho-D-glycerate => 3-Phosphonooxypyruvate. 3-Phospho-D-glycerate + NAD+ <=> 3-Phosphonooxypyruvate + NADH + H+ (R01513, EC 1.1.1.95). Catalysed by D-3-phosphoglycerate dehydrogenase / 2-oxoglutarate reductase: phgdh (108266661).
Step 2: 3-Phosphonooxypyruvate => O-Phospho-L-serine. O-Phospho-L-serine + 2-Oxoglutarate <=> 3-Phosphonooxypyruvate + L-Glutamate (R04173, EC 2.6.1.52). Catalysed by phosphoserine aminotransferase: psat1 (108255916).
Step 3: O-Phospho-L-serine => L-Serine. O-Phospho-L-serine + H2O <=> L-Serine + Orthophosphate (R00582, EC 3.1.3.3). Catalysed by phosphoserine phosphatase: psph (100528891).

[Propanoyl-CoA metabolism, propanoyl-CoA => succinyl-CoA (module M00741, complete in this genome)]
Step 1: Propanoyl-CoA => (S)-Methylmalonyl-CoA. ATP + Propanoyl-CoA + HCO3- <=> ADP + Orthophosphate + (S)-Methylmalonyl-CoA (R01859, EC 6.4.1.3). Catalysed by propionyl-CoA carboxylase alpha subunit: pcca (108258489); propionyl-CoA carboxylase beta subunit: pccb (108278028).
Step 2: (S)-Methylmalonyl-CoA => (R)-Methylmalonyl-CoA. (R)-Methylmalonyl-CoA <=> (S)-Methylmalonyl-CoA (R02765, EC 5.1.99.1). Catalysed by methylmalonyl-CoA/ethylmalonyl-CoA epimerase: mcee (108259323).
Step 3: (R)-Methylmalonyl-CoA <=> Succinyl-CoA (R00833, EC 5.4.99.2). Catalysed by methylmalonyl-CoA mutase: mmut (108258051).

[Reductive pentose phosphate cycle (Calvin cycle) (module M00165, partly present)]
Step 1: CO2 + D-Ribulose 1,5-bisphosphate => 3-Phospho-D-glycerate. Reaction R00024. No gene is listed for this step.
Step 2: 3-Phospho-D-glycerate <=> 3-Phospho-D-glyceroyl phosphate. Reaction R01512 (pgk1), as in step 7 of module M00001.
Step 3: 3-Phospho-D-glyceroyl phosphate <=> D-Glyceraldehyde 3-phosphate. Reaction R01061 (gapdh), as in step 6 of module M00001.
Step 4: D-Glyceraldehyde 3-phosphate <=> Glycerone phosphate. Reaction R01015 (tpi1b), as in step 5 of module M00001.
Step 5: D-Glyceraldehyde 3-phosphate + Glycerone phosphate <=> D-Fructose 1,6-bisphosphate. Reaction R01068 (aldoab, aldocb, aldob, aldoca), as in step 4 of module M00001.
Step 6: D-Fructose 1,6-bisphosphate => D-Fructose 6-phosphate. D-Fructose 1,6-bisphosphate + H2O <=> D-Fructose 6-phosphate + Orthophosphate (R00762, EC 3.1.3.11). Catalysed by fructose-1,6-bisphosphatase I: fbp1a (100528384), fbp2 (108255669), 108255972.
Step 7: D-Fructose 6-phosphate + D-Glyceraldehyde 3-phosphate <=> D-Erythrose 4-phosphate + D-Xylulose 5-phosphate. Reaction R01067 (108265455, tktb), as in step 8 of module M00004.
Step 8: D-Erythrose 4-phosphate + Glycerone phosphate => Sedoheptulose 1,7-bisphosphate. Sedoheptulose 1,7-bisphosphate <=> Glycerone phosphate + D-Erythrose 4-phosphate (R01829, EC 4.1.2.13). Catalysed by fructose-bisphosphate aldolase, class I: aldoab, aldocb, aldob, aldoca.
Step 9: From the product of step 7: D-Erythrose 4-phosphate + D-Fructose 6-phosphate <=> Sedoheptulose 7-phosphate + D-Glyceraldehyde 3-phosphate. Reaction R08575 (taldo1), as in step 7 of module M00004.
Step 10: From the product of step 8: Sedoheptulose 1,7-bisphosphate => Sedoheptulose 7-phosphate. Reaction R01845. No gene is listed for this step.
Step 11: Sedoheptulose 7-phosphate + D-Glyceraldehyde 3-phosphate <=> D-Ribose 5-phosphate + D-Xylulose 5-phosphate. Reaction R01641 (108265455, tktb), as in step 6 of module M00004.
Step 12: D-Ribose 5-phosphate <=> D-Ribulose 5-phosphate. Reaction R01056 (rpia), as in step 5 of module M00004.
Step 13: From the product of step 11: D-Xylulose 5-phosphate <=> D-Ribulose 5-phosphate. Reaction R01529 (rpe), as in step 4 of module M00004.
Step 14: D-Ribulose 5-phosphate => D-Ribulose 1,5-bisphosphate. Reaction R01523. No gene is listed for this step.

[Photorespiration (module M00532, partly present)]
Step 1: D-Ribulose 1,5-bisphosphate => 2-Phosphoglycolate + 3-Phospho-D-glycerate. Reaction R03140. No gene is listed for this step.
Step 2: 2-Phosphoglycolate => Glycolate. 2-Phosphoglycolate + H2O <=> Glycolate + Orthophosphate (R01334, EC 3.1.3.18). Catalysed by phosphoglycolate phosphatase: pgp (108274162).
Step 3: Glycolate + Oxygen <=> Glyoxylate + Hydrogen peroxide (R00475, EC 1.1.3.15). Catalysed by (S)-2-hydroxy-acid oxidase: hao2 (108266534), hao1 (108270214).
Step 4: Hydrogen peroxide => Oxygen. 2 Hydrogen peroxide <=> Oxygen + 2 H2O (R00009, EC 1.11.1.6). Catalysed by catalase: cat (108275217).
Step 5: From the product of step 3: Glyoxylate + L-Glutamate => 2-Oxoglutarate + Glycine. Glycine + 2-Oxoglutarate <=> Glyoxylate + L-Glutamate (R00372, EC 2.6.1.44). Catalysed by alanine-glyoxylate transaminase / (R)-3-amino-2-methylpropionate-pyruvate transaminase: agxt2 (108279281); alanine-glyoxylate transaminase / serine-glyoxylate transaminase / serine-pyruvate transaminase: agxta (108272030), agxtb (108278136).
  Alternative to step 5: Glyoxylate => Glycine. L-Alanine + Glyoxylate <=> Pyruvate + Glycine (R00369, EC 2.6.1.44). Catalysed by alanine-glyoxylate transaminase / (R)-3-amino-2-methylpropionate-pyruvate transaminase: agxt2; alanine-glyoxylate transaminase / serine-glyoxylate transaminase / serine-pyruvate transaminase: agxta, agxtb.
Step 6: Glycine => L-Serine. 5,10-Methylenetetrahydrofolate + Glycine + H2O <=> Tetrahydrofolate + L-Serine (R00945, EC 2.1.2.1). Catalysed by glycine hydroxymethyltransferase: 108257062, 108257064, shmt2 (108272046).
Step 7: L-Serine + Glyoxylate <=> Hydroxypyruvate + Glycine (R00588, EC 2.6.1.45). Catalysed by alanine-glyoxylate transaminase / serine-glyoxylate transaminase / serine-pyruvate transaminase: agxta, agxtb.
Step 8: Hydroxypyruvate => D-Glycerate. Reaction R01388 or R01392. No gene is listed for this step.
Step 9: D-Glycerate => 3-Phospho-D-glycerate. Reaction R01514. No gene is listed for this step.
Step 10: From the product of step 7: Glycine => Ammonia. Reaction R01221 (gldc, dldh, amt, gcsha, gcshb), as in step 4 of module M00621.

[Malonate semialdehyde pathway, propanoyl-CoA => acetyl-CoA (module M00013, partly present)]
Step 1: Propanoyl-CoA => Propenoyl-CoA. Electron-transferring flavoprotein + Propanoyl-CoA <=> Reduced electron-transferring flavoprotein + Propenoyl-CoA (R04432, EC 1.3.8.1). Catalysed by butyryl-CoA dehydrogenase: acads (100305084). Alternatively: Propanoyl-CoA + Oxygen <=> Propenoyl-CoA + Hydrogen peroxide (R12356, EC 1.3.3.6). Catalysed by acyl-CoA oxidase: acox3 (108267732), acox1 (108273108).
Step 2: Propenoyl-CoA => 3-Hydroxypropionyl-CoA. 3-Hydroxypropionyl-CoA <=> Propenoyl-CoA + H2O (R03045, EC 4.2.1.17). Catalysed by enoyl-CoA hydratase: echs1 (100528847).
Step 3: 3-Hydroxypropionyl-CoA => 3-Hydroxypropanoate. 3-Hydroxypropanoate + CoA <=> 3-Hydroxypropionyl-CoA + H2O (R03158, EC 3.1.2.4). Catalysed by 3-hydroxyisobutyryl-CoA hydrolase: hibch (108266808).
Step 4: 3-Hydroxypropanoate => 3-Oxopropanoate. Reaction R01608. No gene is listed for this step.
Step 5: 3-Oxopropanoate => Acetyl-CoA. 3-Oxopropanoate + CoA + NAD+ <=> Acetyl-CoA + CO2 + NADH + H+ (R00705, EC 1.2.1.18, 1.2.1.27). Catalysed by malonate-semialdehyde dehydrogenase (acetylating) / methylmalonate-semialdehyde dehydrogenase: aldh6a1 (108269938). Alternatively: 3-Oxopropanoate + CoA + NADP+ <=> Acetyl-CoA + CO2 + NADPH + H+ (R00706, EC 1.2.1.18). Catalysed by malonate-semialdehyde dehydrogenase (acetylating) / methylmalonate-semialdehyde dehydrogenase: aldh6a1.

[C4-dicarboxylic acid cycle, NAD - malic enzyme type (module M00171, partly present)]
Step 1: Phosphoenolpyruvate => Oxaloacetate. Reaction R00345. No gene is listed for this step.
Step 2: Oxaloacetate <=> L-Aspartate. L-Aspartate + 2-Oxoglutarate <=> Oxaloacetate + L-Glutamate (R00355, EC 2.6.1.1). Catalysed by aspartate aminotransferase, cytoplasmic: got1 (100304844), got1l1 (108265709); aspartate aminotransferase, mitochondrial: got2a (100528312).
Step 3: L-Aspartate <=> Oxaloacetate. Reaction R00355 (got1, got1l1, got2a), as in step 2 of module M00171.
Step 4: Oxaloacetate <=> (S)-Malate. Reaction R00342 (mdh1aa, mdh1ab, mdh2), as in step 10 of module M00009.
Step 5: (S)-Malate <=> Pyruvate. (S)-Malate + NAD+ <=> Pyruvate + CO2 + NADH + H+ (R00214, EC 1.1.1.38). Catalysed by malate dehydrogenase (oxaloacetate-decarboxylating): me2 (108255419).
Step 6: Pyruvate <=> L-Alanine. L-Alanine + 2-Oxoglutarate <=> Pyruvate + L-Glutamate (R00258, EC 2.6.1.2). Catalysed by alanine transaminase: gpt2 (108259619), 108267788, si:ch211-217a12.1 (108273807), gpt (108280657).
Step 7: L-Alanine <=> Pyruvate. Reaction R00258 (gpt2, 108267788, si:ch211-217a12.1, gpt), as in step 6 of module M00171.
Step 8: Pyruvate => Phosphoenolpyruvate. Reaction R00206. No gene is listed for this step.

[Further reactions]
  Crotonoyl-CoA <=> (S)-3-Hydroxybutanoyl-CoA. (S)-3-Hydroxybutanoyl-CoA <=> Crotonoyl-CoA + H2O (R03026, EC 4.2.1.17). Catalysed by enoyl-CoA hydratase: echs1.
  Acetoacetyl-CoA <=> Acetyl-CoA. 2 Acetyl-CoA <=> CoA + Acetoacetyl-CoA (R00238, EC 2.3.1.9). Catalysed by acetyl-CoA C-acetyltransferase: acat2 (100528074), acat1 (108276917).
  (2S)-Ethylmalonyl-CoA <=> (2R)-Ethylmalonyl-CoA (R09979, EC 5.1.99.1). Catalysed by methylmalonyl-CoA/ethylmalonyl-CoA epimerase: mcee.
  Pyruvate => Oxaloacetate. ATP + Pyruvate + HCO3- <=> ADP + Orthophosphate + Oxaloacetate (R00344, EC 6.4.1.1). Catalysed by pyruvate carboxylase: pcxb (108267638), pcxa (108278882).
  D-Glycerate => 2-Phospho-D-glycerate. D-Glycerate + ATP <=> 2-Phospho-D-glycerate + ADP (R08572, EC 2.7.1.165). Catalysed by glycerate 2-kinase: glyctk (108272291).
  Acetate => Acetyl-CoA. ATP + Acetate + CoA <=> AMP + Diphosphate + Acetyl-CoA (R00235, EC 6.2.1.1). Catalysed by acetyl-CoA synthetase: acss1 (108270319), acss2 (108275776), acss2l (108280639).
  Glycerone => Glycerone phosphate. ATP + Glycerone <=> ADP + Glycerone phosphate (R01011, EC 2.7.1.29). Catalysed by triose/dihydroxyacetone kinase / FAD-AMP lyase (cyclizing): tkfc (108267727).
  (S)-Malate <=> Pyruvate + CO2. (S)-Malate + NADP+ <=> Pyruvate + CO2 + NADPH + H+ (R00216, EC 1.1.1.40). Catalysed by malate dehydrogenase (oxaloacetate-decarboxylating)(NADP+): me3 (108266878), me1 (108280372).
  D-Ribose 5-phosphate <=> 5-Phospho-alpha-D-ribose 1-diphosphate. ATP + D-Ribose 5-phosphate <=> AMP + 5-Phospho-alpha-D-ribose 1-diphosphate (R01049, EC 2.7.6.1). Catalysed by ribose-phosphate pyrophosphokinase: prps2 (100528804), prps1b (108269253), prps1a (128629352).
  2-Oxoglutarate <=> L-Glutamate. L-Glutamate + NADP+ + H2O <=> 2-Oxoglutarate + Ammonia + NADPH + H+ (R00248, EC 1.4.1.3). Catalysed by glutamate dehydrogenase (NAD(P)+): glud1a (108263108), glud1b (108273953).
  Pyruvate => Acetyl-CoA. Pyruvate + CoA + NAD+ <=> Acetyl-CoA + CO2 + NADH + H+ (R00209, EC 1.2.1.104). Catalysed by pyruvate dehydrogenase E1 component subunit alpha: pdha1b (108256426), pdha1a (108260155); pyruvate dehydrogenase E1 component subunit beta: pdhb (100528814); dihydrolipoyl dehydrogenase: dldh; pyruvate dehydrogenase E2 component (dihydrolipoyllysine-residue acetyltransferase): dlat (108279090).
  Butanoyl-CoA => Crotonoyl-CoA. Butanoyl-CoA + FAD <=> FADH2 + Crotonoyl-CoA (R01175, EC 1.3.3.6, 1.3.8.1). Catalysed by acyl-CoA oxidase: acox3, acox1; butyryl-CoA dehydrogenase: acads.
  2-Oxoglutarate => Succinyl-CoA. 2-Oxoglutarate + CoA + NAD+ <=> Succinyl-CoA + CO2 + NADH + H+ (R08549, EC 1.2.1.105). Catalysed by 2-oxoglutarate dehydrogenase E1 component: ogdhl, ogdha, ogdhb; dihydrolipoyl dehydrogenase: dldh; 2-oxoglutarate dehydrogenase E2 component (dihydrolipoamide succinyltransferase): dlst.
  alpha-D-Glucose 6-phosphate <=> beta-D-Fructose 6-phosphate (R02740, EC 5.3.1.9). Catalysed by glucose-6-phosphate isomerase: gpib, gpia.
  L-Serine => Ammonia + Pyruvate. L-Serine <=> Pyruvate + Ammonia (R00220, EC 4.3.1.17, 4.3.1.19). Catalysed by threonine dehydratase: 108262946; L-serine/L-threonine ammonia-lyase: sdsl (100528564), 108255705.
  Ammonia => Carbamoyl phosphate. 2 ATP + Ammonia + CO2 + H2O <=> 2 ADP + Orthophosphate + Carbamoyl phosphate (R00149, EC 6.3.4.16). Catalysed by carbamoyl-phosphate synthase (ammonia): cps1 (108266807).
  Formaldehyde => Formate. S-Formylglutathione + H2O <=> Formate + Glutathione (R00527, EC 3.1.2.12). Catalysed by S-formylglutathione hydrolase: esd (100528851).
  Formaldehyde => Formate. S-(Hydroxymethyl)glutathione + NAD+ <=> S-Formylglutathione + NADH + H+ (R06983, EC 1.1.1.284). Catalysed by S-(hydroxymethyl)glutathione dehydrogenase / alcohol dehydrogenase: 108262019, 108263479, 108268711, 108268712, 108268713, 108268714, adh5 (108269088).
  D-Glucono-1,5-lactone => D-Gluconic acid. D-Glucono-1,5-lactone + H2O <=> D-Gluconic acid (R01519, EC 3.1.1.17). Catalysed by gluconolactonase: rgn (100528098).

[Modules complete in this genome]
  Serine biosynthesis, glycerate-3P => serine (M00020)
  Citrate cycle, first carbon oxidation, oxaloacetate => 2-oxoglutarate (M00010)
  Citrate cycle, second carbon oxidation, 2-oxoglutarate => oxaloacetate (M00011)
  Glycolysis, core module involving three-carbon compounds (M00002)
  Pentose phosphate pathway (Pentose phosphate cycle) (M00004)
  PRPP biosynthesis, ribose-5P => PRPP (M00005)
  Pentose phosphate pathway, oxidative phase, glucose-6P => ribulose-5P (M00006)
  Glycolysis (Embden-Meyerhof pathway), glucose => pyruvate (M00001)
  Pentose phosphate pathway, non-oxidative phase, fructose-6P => ribose-5P (M00007)
  Citrate cycle (TCA cycle, Krebs cycle) (M00009)
  Propanoyl-CoA metabolism, propanoyl-CoA => succinyl-CoA (M00741)
  Glycine cleavage system (M00621)
  Pyruvate oxidation, pyruvate => acetyl-CoA (M00307)
